Starch and sucrose metabolism in an organism or community that the file does not name
Subsystem of plastidial_model_duplicated_restricted_media_noATP_UB_5_21d_sbicolor_thylakoid (samseaver/omic_amn_mm), a genome-scale metabolic model of an organism or community that the file does not name. It holds 5 reactions.
The model file names no subsystems; reactions are grouped by the subsystem or pathway that their identifiers have in BiGG, VMH, KEGG or MetaCyc, so a group may be only a fragment of its pathway.

- H+ + UDPglucuronate -> UDP-xylose + CO2 in the d0. UDP-D-glucuronate carboxy-lyase (EC 4.1.1.35), no gene assigned.
- Sucrose + H2O -> ALPHA-D-GLUCOSE + FRUCTOSE in the d0. R06088 (EC 3.2.1.20, 3.2.1.26, 3.2.1.48), no gene assigned.
- ALPHA-D-GLUCOSE + FRUCTOSE -> Sucrose + H2O in the d0. R06088 (EC 3.2.1.20, 3.2.1.26, 3.2.1.48), no gene assigned.
- ATP + FRUCTOSE -> ADP + H+ + 6-O-phosphonato-beta-D-fructofuranose in the d0. ATP:D-fructose 6-phosphotransferase (EC 2.7.1.1, 2.7.1.4), no gene assigned.
- ADP + H+ + 6-O-phosphonato-beta-D-fructofuranose -> ATP + FRUCTOSE in the d0. ATP:D-fructose 6-phosphotransferase (EC 2.7.1.1, 2.7.1.4), no gene assigned.